Glycine cleavage system (GCS) in Homo sapiens
Subsystem of S1SBMLmodel (Benjamin-Reyes-S/Microbiome_Knowledge_Graph_Use_Cases), a genome-scale metabolic model of Homo sapiens. It holds 3 reactions and 4 genes.

- H + Glycine + Lipoylprotein <=> CO2 + S-Aminomethyldihydrolipoylprotein in the mitochondrion. GCCam Glycine + Lipoylprotein --> S-Aminomethyldihydrolipoylprotein + CO2 (EC 1.4.4.2), encoded by GLDC or (GCSH and AMT).
- Tetrahydrofolate + S-Aminomethyldihydrolipoylprotein <=> Ammonia + 5,10-Methylenetetrahydrofolate + Dihydrolipoylprotein in the mitochondrion. GCCbim S-Aminomethyldihydrolipoylprotein + Tetrahydrofolate --> Dihydrolipoylprotein + 5,10-Methylenetetrahydrofolate + Ammonia (EC 2.1.2.10), encoded by AMT.
- NAD + Dihydrolipoylprotein <=> H + NADH + Lipoylprotein in the mitochondrion. GCCcm Dihydrolipoylprotein + NAD+ --> Lipoylprotein + NADH + H+ (EC 1.8.1.4), encoded by DLD.

Genes: GLDC, GCSH, AMT, DLD